One subsystem of target_model_Cluster07_nrps (kaist-sbml/gem), a genome-scale metabolic model of an organism or community that the file does not name: 3 reactions and 4 genes.

1. R07807_c
   MNXM9338 + H2O <=> MNXM7904 + D-Galactose  (cytoplasm)
   Genes: XNR_RS02555 or XNR_RS08350

2. R07810_c
   MNXM7904 + H2O <=> N-acetyl-D-galactosamine + MNXM9325  (cytoplasm)
   Genes: XNR_RS10365 or XNR_RS21250

3. R07809_c
   MNXM9280 + H2O <=> N-acetyl-D-galactosamine + MNXM9325  (cytoplasm)
   Genes: XNR_RS10365 or XNR_RS21250

Genes: XNR_RS02555, XNR_RS08350, XNR_RS10365, XNR_RS21250

Subsystem: Glycosaminoglycan degradation